agita_genomic (mishakula-group/Dechloromonas_agitata_GSM): pentose phosphate pathway (non-oxidative branch)
Organism: an organism or community that the file does not name
14 reactions and 3 genes.

1. Ribulose Phosphate 3 Epimerase (rxn33862_c0), EC 5.1.3.1
   L-ribulose-5-phosphate-c0 ⇌ L-Xylulose 5-phosphate-c0  (cytosol)
   Genes: NZ_KI912532_1_1704640_1705329

2. D-ribose-5-phosphate aldose-ketose-isomerase (rxn00777_c0), EC 5.3.1.6
   ribose-5-phosphate ⇌ D-Ribulose5-phosphate-c0  (cytosol)
   Genes: NZ_KI912532_1_293822_293160

3. D-Ribulose-5-phosphate 3-epimerase (RPE), EC 5.1.3.1
   D-Ribulose5-phosphate-c0 ⇌ D-Xylulose5-phosphate-c0  (cytosol)
   Genes: NZ_KI912532_1_1704640_1705329

4. D-Fructose 6-phosphate:D-glyceraldehyde-3-phosphate glycolaldehyde transferase (rxn00785_c0), EC 2.2.1.1
   D-fructose-6-phosphate + Glyceraldehyde3-phosphate-c0 ⇌ D-Xylulose5-phosphate-c0 + D-Erythrose4-phosphate-c0  (cytosol)
   Genes: NZ_KI912532_1_315123_317075

5. sedoheptulose-7-phosphate:D-glyceraldehyde-3-phosphate glyceronetransferase (rxn01333_c0), EC 2.2.1.2
   Glyceraldehyde3-phosphate-c0 + Sedoheptulose7-phosphate-c0 ⇌ D-fructose-6-phosphate + D-Erythrose4-phosphate-c0  (cytosol)

6. beta-D-Fructose 6-phosphate:D-glyceraldehyde-3-phosphate glycolaldehyde transferase (rxn15271_c0), EC 2.2.1.1
   Glyceraldehyde3-phosphate-c0 + beta-D-Fructose 6-phosphate-c0 ⇌ D-Xylulose5-phosphate-c0 + D-Erythrose4-phosphate-c0  (cytosol)
   Genes: NZ_KI912532_1_315123_317075

7. Sedoheptulose-7-phosphate:D-glyceraldehyde-3-phosphate glycolaldehyde transferase (rxn01200_c0), EC 2.2.1.1
   Glyceraldehyde3-phosphate-c0 + Sedoheptulose7-phosphate-c0 ⇌ ribose-5-phosphate + D-Xylulose5-phosphate-c0  (cytosol)
   Genes: NZ_KI912532_1_315123_317075

8. sedoheptulose-7-phosphate:D-glyceraldehyde-3-phosphate glycolaldehydetransferase (rxn04443_c0), EC 2.2.1.1
   ribose-5-phosphate + Aminofructose 6-phosphate ⇌ Sedoheptulose7-phosphate-c0 + Iminoerythrose 4-phosphate  (cytosol)
   Genes: NZ_KI912532_1_315123_317075

9. sedoheptulose-7-phosphate:D-glyceraldehyde-3-phosphate glycolaldehydetransferase (rxn15630_c0), EC 2.2.1.1
   Aminofructose 6-phosphate + alpha-D-Ribose 5-phosphate-c0 ⇌ Sedoheptulose7-phosphate-c0 + Iminoerythrose 4-phosphate  (cytosol)
   Genes: NZ_KI912532_1_315123_317075

10. D-Sedoheptulose-7-phosphate:thiamin diphosphate glycolaldehydetransferase (rxn04678_c0), EC 2.2.1.1
   TPP-c0 + Sedoheptulose7-phosphate-c0 ⇌ ribose-5-phosphate + 2-(1,2-Dihydroxyethyl)-TPP  (cytosol)
   Genes: NZ_KI912532_1_315123_317075

11. D-xylulose-5-phosphate:thiamin diphosphate glycolaldehydetransferase (rxn04676_c0), EC 2.2.1.1
   TPP-c0 + D-Xylulose5-phosphate-c0 ⇌ Glyceraldehyde3-phosphate-c0 + 2-(1,2-Dihydroxyethyl)-TPP  (cytosol)
   Genes: NZ_KI912532_1_315123_317075

12. D-Sedoheptulose-7-phosphate:thiamin diphosphate glycolaldehydetransferase (rxn15640_c0), EC 2.2.1.1
   TPP-c0 + Sedoheptulose7-phosphate-c0 ⇌ 2-(1,2-Dihydroxyethyl)-TPP + alpha-D-Ribose 5-phosphate-c0  (cytosol)
   Genes: NZ_KI912532_1_315123_317075

13. D-ribose-5-phosphate aldose-ketose-isomerase (rxn15114_c0), EC 5.3.1.6
   alpha-D-Ribose 5-phosphate-c0 ⇌ D-Ribulose5-phosphate-c0  (cytosol)
   Genes: NZ_KI912532_1_293822_293160

14. Sedoheptulose-7-phosphate:D-glyceraldehyde-3-phosphate glycolaldehyde transferase (rxn15228_c0), EC 2.2.1.1
   Glyceraldehyde3-phosphate-c0 + Sedoheptulose7-phosphate-c0 ⇌ D-Xylulose5-phosphate-c0 + alpha-D-Ribose 5-phosphate-c0  (cytosol)
   Genes: NZ_KI912532_1_315123_317075